Lipopolysaccharide biosynthesis in an organism or community that the file does not name
Subsystem of Mycoplasmoidaceae_MAG_05__testmultiplegenomes_RAST_fbamodel_SEED_model (TheMEMOLab/SalmonMicrobialGenomeAtlas_SMGA), a genome-scale metabolic model of an organism or community that the file does not name. It holds 16 reactions.
The model file names no subsystems; reactions are grouped by the subsystem or pathway that their identifiers have in BiGG, VMH, KEGG or MetaCyc, so a group may be only a fragment of its pathway.

- Sedoheptulose7-phosphate -> D-Glycero-D-manno-heptose7-phosphate in the cytosol_0. D glycero beta D manno heptose 7 phosphate aldose ketose isomerase (EC 5.3.1.28), encoded by unknown gene.
- ATP + D-Glycero-D-manno-heptose7-phosphate -> ADP + H+ + D-Glycero-D-manno-heptose1-7-bisphosphate in the cytosol_0. ATP D glycero beta D manno heptose 7 phosphate 1 phosphotransferase (EC 2.7.1.167), encoded by unknown gene.
- H2O + D-Glycero-D-manno-heptose1-7-bisphosphate -> Phosphate + D-Glycero-D-manno-heptose1-phosphate in the cytosol_0. D glycero beta D manno heptose 1 7 bisphosphate 7 phosphohydrolase (EC 3.1.3.82), encoded by unknown gene.
- ATP + D-Glycero-D-manno-heptose1-phosphate -> PPi + ADP-D-glycero-D-manno-heptose in the cytosol_0. ATP D glycero beta D manno heptose 1 phosphate adenylyltransferase (EC 2.7.7.70), encoded by unknown gene.
- ADP-D-glycero-D-manno-heptose -> ADP-L-glycero-D-manno-heptose in the cytosol_0. ADP-D-glycero-D-manno-heptose 6-epimerase (EC 5.1.3.20), encoded by unknown gene.
- CTP + KDO -> H+ + CMP-KDO + PPi in the cytosol_0. CTP:3-deoxy-D-manno-octulosonate cytidylyltransferase (EC 2.7.7.38), encoded by unknown gene.
- CMP-KDO + KDO-lipid IV(A) -> H+ + CMP + kdo2-lipid iva in the cytosol_0. CMP 3 deoxy D manno oct 2 ulosonate KDO lipid IVA 3 deoxy D manno oct 2 ulosonate transferase (EC 2.4.99.13), encoded by unknown gene.
- Dodecanoyl-ACP + kdo2-lipid iva -> Lauroyl-KDO2-lipid IV(A) + ACP in the cytosol_0. Endotoxin Synthesis (lauroyl transferase) (EC 2.3.1.-, 2.3.1.241), encoded by unknown gene.
- Myristoyl-ACP + Lauroyl-KDO2-lipid IV(A) -> ACP + kdo2-lipid a in the cytosol_0. Endotoxin Synthesis (myristoyl transferase) (EC 2.3.1.-), encoded by unknown gene.
- CMP-KDO + Lipid IV(A) -> H+ + CMP + KDO-lipid IV(A) in the cytosol_0. CMP 3 deoxy D manno oct 2 ulosonate lipid IVA 3 deoxy D manno oct 2 ulosonate transferase (EC 2.4.99.12), encoded by unknown gene.
- H+ + HMA + UDP-N-acetylglucosamine -> UDP-3-O-(beta-hydroxymyristoyl)-N-acetylglucosamine + ACP in the cytosol_0. 3 Hydroxytetradecanoly acyl carrier protein UDP N acetyl glucosamine 3 O 3 hydroxytetradecanoyltransferase (EC 2.3.1.129), encoded by unknown gene.
- H2O + UDP-3-O-(beta-hydroxymyristoyl)-N-acetylglucosamine -> UDP-3-O-(beta-hydroxymyristoyl)-D-glucosamine + Acetate in the cytosol_0. UDP 3 O 3R 3 hydroxymyristoyl N acetylglucosamine amidohydrolase (EC 3.5.1.108), encoded by unknown gene.
- HMA + UDP-3-O-(beta-hydroxymyristoyl)-D-glucosamine -> UDP-2,3-bis(3-hydroxytetradecanoyl)glucosamine + ACP in the cytosol_0. 3R 3 hydroxymyristoyl acyl carrier protein UDP 3 O 3R 3 hydroxymyristoyl alpha D glucosamine N acetyltransferase (EC 2.3.1.191), encoded by unknown gene.
- UDP-2,3-bis(3-hydroxytetradecanoyl)glucosamine + H2O -> UMP + 2 H+ + Lipid X in the cytosol_0. UDP 2 3 bis3R 3 hydroxymyristoyl alpha D glucosamine 2 3 bis3R 3 hydroxymyristoyl beta D glucosaminyl 1 phosphate phosphohydrolase (EC 3.6.1.54), encoded by unknown gene.
- Lipid X + UDP-2,3-bis(3-hydroxytetradecanoyl)glucosamine -> UDP + Lipid A disaccharide in the cytosol_0. UDP 2 3 bis3 hydroxytetradecanoylglucosamine 2 3 bis 3 hydroxytetradecanoyl alpha D glucosaminyl 1 phosphate 2 3 bis3 hydroxytetradecanoyl glucosaminyltransferase (EC 2.4.1.182), encoded by unknown gene.
- Lipid A disaccharide + ATP -> ADP + H+ + Lipid IV(A) in the cytosol_0. ATP 2 3 2 3 tetrakis3 hydroxytetradecanoyl D glucosaminyl beta D 1 6 glucosaminyl alpha phosphate 4 O phosphotransferase (EC 2.7.1.130), encoded by unknown gene.